Membrane Lipid Metabolism in an organism or community that the file does not name
Subsystem of SsalmonicidaATCC50377 (maureencarey/paradigm), a genome-scale metabolic model of an organism or community that the file does not name. It holds 3 reactions and 1 gene.
The model file names no subsystems; reactions are grouped by the subsystem or pathway that their identifiers have in BiGG, VMH, KEGG or MetaCyc, so a group may be only a fragment of its pathway.

1. Acetyl-CoA carboxylase, EC 6.4.1.2
   Acetyl-CoA + ATP + Bicarbonate => ADP + H+ + Malonyl CoA C24H33N7O19P3S + Phosphate  (cytosol)
   Genes: (SS50377_12361-t26_1-p1 and SS50377_12361-t26_1-p1) or SS50377_12361-t26_1-p1

2. Malonyl-CoA-ACP transacylase, EC 2.3.1.0, 2.3.1.85, 2.3.1.86, 2.3.1.39, 2.3.1.-
   Acyl carrier protein + Malonyl CoA C24H33N7O19P3S => Coenzyme A + Malonyl-[acyl-carrier protein]  (cytosol)

3. Acetyl-CoA ACP transacylase, EC 2.3.1.85, 2.3.1.180, 2.3.1.86, 2.3.1.41, 2.3.1.-, 2.3.1.38, 2.3.1.179
   Acyl carrier protein + Acetyl-CoA => Acetyl-ACP + Coenzyme A  (cytosol)